A KEGG organism pathway
Organism: Burkholderia cenocepacia DDS 22E-1 (Prokaryotes > Bacteria > Betaproteobacteria > Burkholderia)
Projected from a reference pathway through KEGG orthologs, so not all of it need apply to this organism.

Reactions
epsilon-Caprolactone => 6-Hydroxyhexanoic acid. epsilon-Caprolactone + H2O <=> 6-Hydroxyhexanoic acid (R03751, EC 3.1.1.17, 3.1.1.83). Catalysed by gluconolactonase: DM39_4197; epsilon-lactone hydrolase: DM39_2836.
Adipyl-CoA => 5-Carboxy-2-pentenoyl-CoA. Adipyl-CoA + FAD <=> 5-Carboxy-2-pentenoyl-CoA + FADH2 (R06943, EC 1.3.99.-). Catalysed by acyl-CoA dehydrogenase: DM39_6436.
5-Carboxy-2-pentenoyl-CoA => (3S)-3-Hydroxyadipyl-CoA. 5-Carboxy-2-pentenoyl-CoA + H2O <=> (3S)-3-Hydroxyadipyl-CoA (R06942, EC 4.2.1.17). Catalysed by enoyl-CoA hydratase: DM39_353.
Cyclohexyl isocyanide => N-Cyclohexylformamide. N-Cyclohexylformamide <=> Cyclohexyl isocyanide + H2O (R05771, EC 4.2.1.103). Catalysed by cyclohexyl-isocyanide hydratase: DM39_2748.
Cyclohexane => Cyclohexanol. Cyclohexane + Oxygen + NADH + H+ <=> Cyclohexanol + NAD+ + H2O (R06945, EC 1.14.15.3). Catalysed by alkane 1-monooxygenase: DM39_808.

The pathway described above: Caprolactam degradation - Burkholderia cenocepacia DDS 22E-1
KEGG pathway bcen00930
Class: Metabolism > Xenobiotics biodegradation and metabolism
